One subsystem of 147207.0 (lanl/friendlyNets), a genome-scale metabolic model of Collinsella intestinalis: 15 reactions and 1 gene.
The model file names no subsystems; reactions are grouped by the subsystem or pathway that their identifiers have in BiGG, VMH, KEGG or MetaCyc, so a group may be only a fragment of its pathway.

reaction | equation | compartment | EC | gene rule | PMID
ATP:cobinamide Cobeta-adenosyltransferase | ATP + H+ + Cobinamide => Triphosphate + Adenosyl cobinamide | cytosol | 2.5.1.17 | - | -
Adenosyl cobinamide kinase | Adenosyl cobinamide + ATP => Adenosyl cobinamide phosphate + ADP + H+ | cytosol | 2.7.1.156 | - | -
Adenosyl cobinamide phosphate guanyltransferase | GTP + Adenosyl cobinamide phosphate => Adenosylcobinamide-GDP + PPi + H+ | cytosol | 2.7.7.62 | - | -
Adenosylcobalamin 5'-phosphate synthase | alpha-Ribazole + Adenosylcobinamide-GDP => H+ + GMP + Calomide | cytosol | 2.7.8.26 | - | -
Nicotinate-nucleotide:dimethylbenzimidazole phospho-D-ribosyltransferase | Nicotinate ribonucleotide + Dimethylbenzimidazole => H+ + Niacin + alpha-Ribazole 5'-phosphate | cytosol | 2.4.2.21 | - | -
alpha-ribazole 5-phosphate phosphatase | alpha-Ribazole 5'-phosphate + H2O => alpha-Ribazole + Phosphate | cytosol | 3.1.3.73 | - | -
L-Glutamate:tRNA(Glu) ligase (AMP-forming) | tRNA-Glu + ATP + L-Glutamate => L-Glutamyl-tRNA-Glu + PPi + AMP + H+ | cytosol | 6.1.1.17, 6.1.1.24 | WP_270471761.1 or WP_270471761.1 | -
L-glutamate-semialdehyde: NADP+ oxidoreductase(L-glutamyl-tRNA(Glu)-forming) | NADPH + H+ + L-Glutamyl-tRNA-Glu => NADP + L-Glutamate1-semialdehyde + tRNA-Glu | cytosol | 1.2.1.70 | - | -
(S)-4-Amino-5-oxopentanoate 4,5-aminomutase | L-Glutamate1-semialdehyde => 5-Aminolevulinate | cytosol | 5.4.3.8 | - | -
5-aminolevulinate hydro-lyase (adding 5-aminolevulinate and cyclizing; porphobilinogen-forming) | 2 5-Aminolevulinate => 2 H2O + H+ + Porphobilinogen | cytosol | 4.2.1.24 | - | -
porphobilinogen:(4-[2-carboxyethyl]-3-[carboxymethyl]pyrrol-2-yl)methyltransferase (hydrolysing) | 4 Porphobilinogen + H2O => Hydroxymethylbilane + 4 NH3 | cytosol | 2.5.1.61, 4.3.1.8 | - | -
Hydroxymethylbilane hydro-lyase(cyclizing) | Hydroxymethylbilane => UroporphyrinogenIII + H2O | cytosol | 4.2.1.75 | - | -
S-Adenosyl-L-methionine:uroporphyrin-III C-methyltransferase | 2 S-Adenosyl-L-methionine + UroporphyrinogenIII => 2 S-Adenosyl-homocysteine + H+ + Precorrin 2 | cytosol | 2.1.1.107 | - | -
S-Adenosyl-L-methionine:uroporphyrin-III C-methyltransferase | Precorrin 2 + NAD => Sirohydrochlorin + NADH + 2 H+ | cytosol | 1.3.1.76 | - | -
S-Adenosyl-L-methionine:uroporphyrin-III C-methyltransferase | Sirohydrochlorin + Fe2+ => 2 H+ + Siroheme | cytosol | 4.99.1.4 | - | -

Subsystem: Porphyrin and chlorophyll metabolism